One subsystem of The Consensus Genome-Scale Metabolic Model of Yeast (vttresearch/Comp2GPR), a genome-scale metabolic model of Saccharomyces cerevisiae S288C: 20 reactions and 32 genes.

- UDP-D-glucose [cytoplasm] => (1->3)-beta-D-glucan [cell envelope] + H+ [cytoplasm] + UDP [cytoplasm]. 1,3-beta-glucan synthase (EC 2.4.1.34), encoded by (FKS1 and RHO1) or (GSC2 and RHO1) or (FKS3 and RHO1). PMID 7649185. MetaNetX ID curated (PR #220)
- UDP-D-glucose [cytoplasm] => (1->6)-beta-D-glucan [cell envelope] + H+ [cytoplasm] + UDP [cytoplasm]. 1,6-beta-glucan synthase, encoded by SKN1 or KRE6. PMID 8321211.
- H2O + trehalose => 2 D-glucose in the vacuole. alpha,alpha-trehalase (EC 3.2.1.28), encoded by ATH1 or NTH2.
- D-glucose 6-phosphate + UDP-D-glucose => alpha,alpha-trehalose 6-phosphate + H+ + UDP in the cytoplasm. alpha,alpha-trehalose-phosphate synthase (UDP-forming) (EC 2.4.1.15, 3.1.3.12), encoded by (TPS2 and TSL1 and TPS1) or (TPS2 and TPS3 and TPS1). PMID 21623372. MetaNetX ID curated (PR #220)
- alpha,alpha-trehalose 6-phosphate + H2O => phosphate + trehalose in the cytoplasm. trehalose-phosphatase (EC 2.4.1.15, 3.1.3.12), encoded by (TPS1 and TPS2 and TPS3) or (TPS1 and TPS2 and TSL1). PMID 21623372.
- H2O + trehalose => 2 D-glucose in the cytoplasm. alpha,alpha-trehalase (EC 3.2.1.28), encoded by NTH1 and TPS1 and TPS2. PMID 8764988.
- H2O + sucrose <=> D-fructose + D-glucose in the cytoplasm. sucrose glucohydrolase (EC 3.2.1.10), encoded by IMA2. added after new annotation (PR #142)
- H2O + Isomaltose <=> D-glucose + alpha-D-Glucose in the cytoplasm. Isomaltose 6-alpha-D-glucanohydrolase (EC 3.2.1.10), encoded by IMA2. added after new annotation (PR #142)
- 2 H2O + Dextrin <=> 2 D-glucose in the cytoplasm. Dextrin 6-alpha-D-glucanohydrolase (EC 3.2.1.10), encoded by IMA2. added after new annotation (PR #142)
- H2O + Starch <=> 2 alpha-D-Glucose in the cytoplasm. Oligo-1,6-glucosidase IMA2 (EC 3.2.1.10) (Alpha-glucosidase) (Isomaltase 2), encoded by IMA2. added after new annotation (PR #142)
- H2O + maltose => 2 D-glucose in the cytoplasm. alpha-glucosidase (EC 3.2.1.10, 3.2.1.20), encoded by MAL32 or IMA1 or MAL12 or IMA3 or IMA5 or IMA4. MetaNetX ID curated (PR #220) | KEGG ID curated (PR #220) | alternative KEGG ID R06084 (PR #220)
- (1->3)-beta-D-glucan + H2O => D-glucose in the extracellular. exo-1,3-beta-glucan glucohydrase (EC 3.2.1.58, 3.2.1.6), encoded by EXG2 or BGL2 or EXG1 or DSE4 or SPR1. PMID 8458852.
- H2O + turanose <=> D-fructose + D-glucose in the extracellular. alpha-glucosidase (EC 3.2.1.20), encoded by MAL32 or MAL12. added after the Biolog update (PR #149); sabiork:11699;turanose_C Source
- glycogen + H2O => D-glucose in the vacuole. glucan 1,4-alpha-glucosidase, vacuole (EC 3.2.1.3), encoded by SGA1. PMID 11486014.
- UDP-D-glucose => glycogen + H+ + UDP in the cytoplasm. glycogen (starch) synthase (EC 2.4.1.11, 2.4.1.186), encoded by (GSY1 and GLG1) or (GSY1 and GLG2). PMID 8900126. MetaNetX ID curated (PR #220) | model.S(610,399) curated (PR #222)
- glycogen + H2O => D-glucose in the cytoplasm. glucan 1,4-alpha-glucosidase (EC 2.4.1.25, 3.2.1.33), encoded by GDB1. PMID 11094287.
- glycogen + phosphate => D-glucose 1-phosphate in the cytoplasm. glycogen phosphorylase (EC 2.4.1.1), encoded by GPH1.
- H2O + sucrose => D-fructose + D-glucose in the extracellular. sucrose hydrolyzing enzyme (EC 3.2.1.26), encoded by SUC2.
- H2O + 6-O-alpha-D-glucopyranosyl-D-fructofuranose => D-fructose + D-glucose in the cytoplasm. alpha-glucosidase (EC 3.2.1.20), no gene assigned. added after the Biolog update (PR #149); sabiork:11700;6-O-alpha-D-glucopyranosyl-D-fructofuranose_C Source
- H2O + alpha-maltotriose => D-glucose + maltose in the extracellular. Maltodextrin glucosidase (maltotriose) (EC 3.2.1.20), encoded by MAL32 or MAL12. added after the Biolog update (PR #149); seed:rxn05746;alpha-maltotriose_C Source

Subsystem: Starch and sucrose metabolism